KBase model GCF_000696485.1: Nitrogen metabolism
Organism: Halomonas campaniensis
5 reactions and 7 genes.
The model file names no subsystems; reactions are grouped by the subsystem or pathway that their identifiers have in BiGG, VMH, KEGG or MetaCyc, so a group may be only a fragment of its pathway.

1. ammonium-hydroxide:NADP+ oxidoreductase (rxn00568_c0), EC 1.6.6.-, 1.7.1.15, 1.7.1.4
   3 NADH + 5 H+ + Nitrite → 2 H2O + 3 NAD + NH3  (cytosol)
   Genes: FF32_RS10055 and FF32_RS10065 and FF32_RS10070 and FF32_RS10060

2. carbonate hydro-lyase (carbon-dioxide-forming) (rxn00102_c0), EC 4.2.1.1
   H+ + H2CO3 ⇌ H2O + CO2  (cytosol)
   Genes: FF32_RS17275 and FF32_RS14825

3. nitric oxide, NAD(P)H2:oxygen oxidoreductase (rxn03990_c0), EC 1.14.12.17
   NADH + 2 O2 + 2 NO ⇌ NAD + H+ + 2 Nitrate  (cytosol)
   Genes: FF32_RS16035

4. nitric oxide, NADPH2:oxygen oxidoreductase (rxn03991_c0), EC 1.14.12.17
   NADPH + 2 O2 + 2 NO ⇌ NADP + H+ + 2 Nitrate  (cytosol)
   Genes: FF32_RS16035

5. Nitrite reductase (NAD(P)H) (rxn00569_c0), EC 1.7.1.4
   3 NADPH + 5 H+ + Nitrite → 2 H2O + 3 NADP + NH3  (cytosol)
   Genes: (FF32_RS10065 and FF32_RS10060) or FF32_RS10055